Terpenoid backbone biosynthesis in Phascolarctobacterium succinatutens
Subsystem of 626940.1115 (emmamglass/ProbioticsAndWomensHealth), a genome-scale metabolic model of Phascolarctobacterium succinatutens. It holds 11 reactions and 12 genes.
The model file names no subsystems; reactions are grouped by the subsystem or pathway that their identifiers have in BiGG, VMH, KEGG or MetaCyc, so a group may be only a fragment of its pathway.
Gene identifiers with a prefix, such as pfac:PFJ30894_01558, appear to be sequence matches in KEGG and can belong to other species.

1. 1-Deoxy-D-xylulose-5-phosphate isomeroreductase (rxn19646_c), EC 1.1.1.267
   2-C-methyl-D-erythritol4-phosphate + NADP <-> 1-deoxy-D-xylulose5-phosphate + NADPH + H+  (cytosol)
   Genes: pfac:PFJ30894_01558 or psim:KR76_10670

2. (E)-4-hydroxy-3-methylbut-2-en-1-yl-diphosphate:oxidized ferredoxin (rxn32619_c), EC 1.17.7.1
   2-C-methyl-D-erythritol2-4-cyclodiphosphate + 2 H+ + 2 Reducedferredoxin <-> 1-Hydroxy-2-methyl-2-butenyl 4-diphosphate + H2O + 2 Oxidizedferredoxin  (cytosol)
   Genes: pfac:PFJ30894_01560 or azz:DEW08_08080

3. (E)-4-hydroxy-3-methylbut-2-en-1-yl diphosphate reductase (rxn26481_c), EC 1.17.1.2
   NADH + H+ + 1-Hydroxy-2-methyl-2-butenyl 4-diphosphate -> H2O + NAD + DMAPP  (cytosol)
   Genes: tfr:BR63_04245 or piv:NCTC13079_00754

4. Isopentenylpyrophosphate Isomerase (rxn19936_c), EC 5.3.3.2
   Isopentenyldiphosphate <-> DMAPP  (cytosol)
   Genes: lgc:A9176_01770 or pfac:PFJ30894_01642

5. (2E,6E)-farnesyl diphosphate synthetase (rxn38135_c), EC 2.5.1.1
   Isopentenyldiphosphate + DMAPP -> PPi + H+ + Geranyldiphosphate  (cytosol)
   Genes: pfac:PFJ30894_01475

6. (2E,6E)-farnesyl diphosphate synthase (rxn38104_c), EC 2.5.1.10
   Geranyldiphosphate + Isopentenyldiphosphate -> Farnesyldiphosphate + PPi + H+  (cytosol)
   Genes: pfac:PFJ30894_01475

7. Trans,Trans-Farnesyl-Diphosphate:Isopentenyl-Diphosphate Farnesyltranstransferase (rxn38099_c), EC 2.5.1.29
   Isopentenyldiphosphate + Farnesyldiphosphate -> Geranylgeranyl diphosphate + PPi + H+  (cytosol)
   Genes: pfac:PFJ30894_01475

8. (E)-4-hydroxy-3-methylbut-2-en-1-yl diphosphate reductase (rxn19956_c), EC 1.17.1.2
   NADPH + H+ + 1-Hydroxy-2-methyl-2-butenyl 4-diphosphate -> H2O + NADP + Isopentenyldiphosphate  (cytosol)
   Genes: tfr:BR63_04245 or piv:NCTC13079_00754

9. Di-Trans,Poly-Cis-Decaprenyl-Diphosphate:Isopentenyl-Diphosphate (rxn32376_c), EC 2.5.1.31
   trans,trans,cis-Geranylgeranyl diphosphate + 7 Isopentenyldiphosphate -> 7 PPi + 7 H+ + Bactoprenyl diphosphate  (cytosol)
   Genes: pfac:PFJ30894_01556

10. 2-C-methyl-D-erythritol 2,4-cyclodiphosphate synthase (rxn28646_c), EC 4.6.1.12
   CMP + 2-C-methyl-D-erythritol2-4-cyclodiphosphate -> 2-phospho-4--cytidine5-diphospho-2-C-methyl-D-erythritol  (cytosol)
   Genes: pfac:PFJ30894_01029

11. Cdp-Me Kinase (rxn27525_c), EC 2.7.1.148
   4--cytidine5-diphospho-2-C-methyl-D-erythritol + ATP <-> ADP + H+ + 2-phospho-4--cytidine5-diphospho-2-C-methyl-D-erythritol  (cytosol)
   Genes: pfac:PFJ30894_00794